Ubiquinone and other terpenoid-quinone biosynthesis - Arthrobacter sp. Rue61a
KEGG pathway arr00130
Organism: Arthrobacter sp. Rue61a (Prokaryotes > Bacteria > Actinomycetota > Arthrobacter)
The steps and any description are KEGG's general ones. This genome's genes are matched to them by orthology.
Class: Metabolism > Metabolism of cofactors and vitamins

Menaquinone biosynthesis, chorismate (+ polyprenyl-PP) => menaquinol (module M00116, partly present)
(1) Chorismate <=> Isochorismate (R01717, EC 5.4.4.2). Catalysed by menaquinone-specific isochorismate synthase: dhbC (ARUE_c32560).
(2) Isochorismate => 2-Succinyl-5-enolpyruvyl-6-hydroxy-3-cyclohexene-1-carboxylate. Isochorismate + 2-Oxoglutarate <=> 2-Succinyl-5-enolpyruvyl-6-hydroxy-3-cyclohexene-1-carboxylate + CO2 (R08165, EC 2.2.1.9). Catalysed by 2-succinyl-5-enolpyruvyl-6-hydroxy-3-cyclohexene-1-carboxylate synthase: menD (ARUE_c32600).
(3) 2-Succinyl-5-enolpyruvyl-6-hydroxy-3-cyclohexene-1-carboxylate => (1R,6R)-6-Hydroxy-2-succinylcyclohexa-2,4-diene-1-carboxylate. Reaction R08166. No gene is listed for this step.
(4) (1R,6R)-6-Hydroxy-2-succinylcyclohexa-2,4-diene-1-carboxylate => 2-Succinylbenzoate. 2-Succinylbenzoate + H2O <=> (1R,6R)-6-Hydroxy-2-succinylcyclohexa-2,4-diene-1-carboxylate (R04031, EC 4.2.1.113). Catalysed by o-succinylbenzoate synthase: menC (ARUE_c32630).
(5) 2-Succinylbenzoate => 2-Succinylbenzoyl-CoA. ATP + 2-Succinylbenzoate + CoA <=> AMP + Diphosphate + 2-Succinylbenzoyl-CoA (R04030, EC 6.2.1.26). Catalysed by o-succinylbenzoate---CoA ligase: menE2 (ARUE_c34140).
(6) 2-Succinylbenzoyl-CoA <=> 1,4-Dihydroxy-2-naphthoyl-CoA. 2-Succinylbenzoyl-CoA <=> 1,4-Dihydroxy-2-naphthoyl-CoA + H2O (R07263, EC 4.1.3.36). Catalysed by naphthoate synthase: menB (ARUE_c34130).
(7) 1,4-Dihydroxy-2-naphthoyl-CoA => 1,4-Dihydroxy-2-naphthoate. Reaction R07262. No gene is listed for this step.
(8) 1,4-Dihydroxy-2-naphthoate + all-trans-Polyprenyl diphosphate => Demethylmenaquinol. all-trans-Polyprenyl diphosphate + 1,4-Dihydroxy-2-naphthoate <=> Demethylmenaquinol + Diphosphate + CO2 (R10757, EC 2.5.1.74). Catalysed by 1,4-dihydroxy-2-naphthoate polyprenyltransferase: menA (ARUE_c34150).
(9) Demethylmenaquinol => Menaquinol. Demethylmenaquinol + S-Adenosyl-L-methionine <=> Menaquinol + S-Adenosyl-L-homocysteine (R09736, EC 2.1.1.163). Catalysed by demethylmenaquinone methyltransferase / 2-methoxy-6-polyprenyl-1,4-benzoquinol methylase: ARUE_c32550.

Further reactions
2-Methoxy-6-all-trans-polyprenyl-1,4-benzoquinol => 5-Methoxy-2-methyl-3-(all-trans-polyprenyl)benzene-1,4-diol. S-Adenosyl-L-methionine + 2-Methoxy-6-all-trans-polyprenyl-1,4-benzoquinol <=> S-Adenosyl-L-homocysteine + 5-Methoxy-2-methyl-3-(all-trans-polyprenyl)benzene-1,4-diol (R09737, EC 2.1.1.201). Catalysed by demethylmenaquinone methyltransferase / 2-methoxy-6-polyprenyl-1,4-benzoquinol methylase: ARUE_c32550.
2-Polyprenyl-6-methoxy-1,4-benzoquinone + S-Adenosyl-L-methionine <=> 2-Polyprenyl-3-methyl-6-methoxy-1,4-benzoquinone + S-Adenosyl-L-homocysteine (R08774). Catalysed by demethylmenaquinone methyltransferase / 2-methoxy-6-polyprenyl-1,4-benzoquinol methylase: ARUE_c32550.
